ModelinRefCondition_gmp (SystemsBioinformatics/cbmpy): Reactions with no subsystem
Organism: an organism or community that the file does not name
47 reactions.

- 0.13211 Digalactosyl-diacylglycerol(n-C16) + 0.009757 Digalactosyl-diacylglycerol(n-C16_1) + 0.00226 Digalactosyl-diacylglycerol(n-C18_0) + 0.002953 Digalactosyl-diacylglycerol(n-C18_1) + 0.002953 Digalactosyl-diacylglycerol(n-C18_1) + 0.033727 Digalactosyl-diacylglycerol(n-C18_2) + 0.073361 Digalactosyl-diacylglycerol(n-C18_3) + 0.000963 Digalactosyl-diacylglycerol(n-C18_3) + 0.00398 Digalactosyl-diacylglycerol(n-C18_4) + 0.192938 1,2-Diacyl-3-beta-D-galactosyl-sn-glycerol (n-C16) + 0.01123 1,2-Diacyl-3-beta-D-galactosyl-sn-glycerol (n-C16_1) + 0.000497 1,2-Diacyl-3-beta-D-galactosyl-sn-glycerol (n-C18_0) + 0.004602 1,2-Diacyl-3-beta-D-galactosyl-sn-glycerol (n-C18_1) + 0.004602 1,2-Diacyl-3-beta-D-galactosyl-sn-glycerol (n-C18_1) + 0.061434 1,2-Diacyl-3-beta-D-galactosyl-sn-glycerol (n-C18_2) + 0.091587 1,2-Diacyl-3-beta-D-galactosyl-sn-glycerol (n-C18_3) + 0.00046 1,2-Diacyl-3-beta-D-galactosyl-sn-glycerol (n-C18_3) + 0.002761 1,2-Diacyl-3-beta-D-galactosyl-sn-glycerol (n-C18_4) + 0.05087 Phosphatidylglycerol (dihexadecanoyl, n-C16_0) + 0.000867 Phosphatidylglycerol (dihexadec-9-enoyl, n-C16_1) + 0.001744 Phosphatidylglycerol (dioctadecanoyl, n-C18_0) + 0.003246 Phosphatidylglycerol (dioctadec-9-enoyl, n-C18_1) + 0.003246 Phosphatidylglycerol (dioctadec-enoyl, n-C18_1) + 0.032967 Phosphatidylglycerol (dioctadec-9-12-dienoyl, n-C18_2) + 6e-06 Phosphatidylglycerol (dioctadec-6-9-12-trienoyl, n-C18_3) + 0.008236 Phosphatidylglycerol (dioctadec-9-12-15-trienoyl, n-C18_3) + 6e-06 Phosphatidylglycerol (dioctadec-6-9-12-15-tetraenoyl, n-C18_4) + 0.151958 Sulfoquinovosyldiacylglycerol (n-C16_0) + 0.017555 Sulfoquinovosyldiacylglycerol (n-C16_1) + 0.003336 Sulfoquinovosyldiacylglycerol (n-C18_0) + 0.01952 Sulfoquinovosyldiacylglycerol (n-C18_1) + 0.01952 Sulfoquinovosyldiacylglycerol (n-C18_1) + 0.051887 Sulfoquinovosyldiacylglycerol (n-C18_2) + 0.001606 Sulfoquinovosyldiacylglycerol (n-C18_3) + 0.002224 Sulfoquinovosyldiacylglycerol (n-C18_3) + 6e-06 Sulfoquinovosyldiacylglycerol (n-C18_4) => Biomass Lipid in the cytosol. BiomassLipid, no gene assigned.
- 4.60008 Biomass Protein [cytosol] + 0.100827 Biomass DNA [cytosol] + 0.530238 Biomass RNA [cytosol] + 0.025228 Biomass Peptidoglycan [periplasm] + 0.025228 Biomass LPS [cytosol] + 0.157195 Biomass Lipid [cytosol] + 0.0684302 Biomass Soluble Pool [cytosol] + 0.232742 Biomass Ion [cytosol] + 0.0109472 Biomass Pigment [cytosol] + 16.8801 ATP [cytosol] + 12.28 H2O [cytosol] => 16.8801 ADP [cytosol] + 16.8801 H+ [cytosol] + 16.8725 Phosphate [cytosol]. BiomassMixo, no gene assigned.
- 4.60008 Biomass Protein [cytosol] + 0.100827 Biomass DNA [cytosol] + 0.530238 Biomass RNA [cytosol] + 0.025228 Biomass Peptidoglycan [periplasm] + 0.025228 Biomass LPS [cytosol] + 0.157195 Biomass Lipid [cytosol] + 0.0684302 Biomass Soluble Pool [cytosol] + 0.232742 Biomass Ion [cytosol] + 0.0109472 Biomass Pigment [cytosol] + 17.7001 ATP [cytosol] + 13.1 H2O [cytosol] => 17.7001 ADP [cytosol] + 17.7001 H+ [cytosol] + 17.6925 Phosphate [cytosol]. BiomassHetero, no gene assigned.
- 4.60008 Biomass Protein [cytosol] + 0.100827 Biomass DNA [cytosol] + 0.530238 Biomass RNA [cytosol] + 0.025228 Biomass Peptidoglycan [periplasm] + 0.025228 Biomass LPS [cytosol] + 0.157195 Biomass Lipid [cytosol] + 0.0684302 Biomass Soluble Pool [cytosol] + 0.232742 Biomass Ion [cytosol] + 0.0109472 Biomass Pigment [cytosol] + 0.21031 Biomass Glycogen [cytosol] + 31.8401 ATP [cytosol] + 27.24 H2O [cytosol] => 31.8401 ADP [cytosol] + 31.8401 H+ [cytosol] + 31.8325 Phosphate [cytosol]. BiomassAuto, no gene assigned.
- Glycogen => Biomass Glycogen in the cytosol. BiomassGlycogen, no gene assigned.
- S-Adenosyl-L-methionine + DNA => H+ + S-Adenosyl-L-homocysteine + DNA 5-methylcytosine in the cytosol. DNA (cytosine-5-)-methyltransferase, no gene assigned.
- H+ + NADH + Hydroxypyruvate => NAD+ + (R)-Glycerate in the cytosol. hydroxypyruvate reductase (NADH), no gene assigned.
- NAD+ + H2O + Acetaldehyde <=> 2 H+ + NADH + Acetate in the cytosol. aldehyde dehydrogenase (acetaldehyde, NAD), no gene assigned.
- L-Glutamate + N2-Acetyl-L-ornithine <=> N-Acetyl-L-glutamate + Ornithine in the cytosol. ornithine transacetylase reversible, no gene assigned.
- dTDPglucose <=> dTDPgalactose in the cytosol. MNXR6118, no gene assigned.
- CTP + D-Glucose 1-phosphate + H+ => CDPglucose + Diphosphate in the cytosol. MNXR33817, no gene assigned.
- H+ + NADPH + (S)-2-Acetolactate => NADP+ + (R)-2,3-Dihydroxy-3-methylbutanoate in the cytosol. acetohydroxy acid isomeroreductase, no gene assigned.
- ATP + Acetyl-CoA + Bicarbonate <=> ADP + H+ + Malonyl-CoA + Phosphate in the cytosol. acetyl-CoA carboxylase, reversible reaction, no gene assigned.
- 0.309673 Chlorophyll a + 0.0032588 5-Methyltetrahydrofolate + 0.000782257 Undecaprenyl diphosphate + 0.0985574 Spermidine + 0.0240303 Phylloquinone + 0.00143602 Succinyl-CoA + 0.00326318 5,10-Methylenetetrahydrofolate + 0.0032588 Reduced glutathione + 0.0032588 Heme O + 0.0032588 Heme A + 0.00326362 Protoheme + 0.00326318 FAD + 0.0032588 S-Adenosyl-L-methionine + 0.000652738 NADH + 0.0261098 NAD+ + 0.0048955 NADPH + 0.00163188 NADP+ + 0.00407715 Acetyl-CoA + 0.000456918 Malonyl-CoA + 0.00244775 CoA + 0.00326362 Riboflavin + 0.0032588 Adenosylcobalamin + 0.486189 Putrescine + 0.0032588 10-Formyltetrahydrofolate + 0.00326362 5,6,7,8-Tetrahydrofolate + 0.0032588 chorismate => Biomass Soluble Pool in the cytosol. BiomassSolubleP, no gene assigned.
- 2 Acetyl-CoA => Acetoacetyl-CoA + CoA in the cytosol. B-ketotiolase, no gene assigned.
- ATP + Thiamin monophosphate <=> ADP + Thiamine diphosphate in the cytosol. thiamine-phosphate kinase, no gene assigned.
- 5-Guanidino-2-oxopentanoate => 4-Guanidinobutanal + CO2 in the cytosol. MNXR7081, no gene assigned.
- 1-(5-Phosphoribosyl)-5-[(5-phosphoribosylamino)methylideneamino]imidazole-4-carboxamide => 5-[(5-phospho-1-deoxyribulos-1-ylamino)methylideneamino]-1-(5-phosphoribosyl)imidazole-4-carboxamide in the cytosol. 1-(5-phosphoribosyl)-5-[(5-phosphoribosylamino)methylideneamino)imidazole-4-carboxamide isomerase (irreversible), no gene assigned.
- 2 H+ + 2 Reduced ferredoxin + Oxidized thioredoxin => 2 Oxidized ferredoxin + Reduced thioredoxin in the cytosol. ferredoxin_thioredoxin reductase (EC 1.8.7.2), no gene assigned.
- R-Acetoin + NADPH + H+ <=> NADP+ + butane-2,3-diol in the cytosol. 23BDD, no gene assigned.
- H+ + NADPH + (S)-2-Aceto-2-hydroxybutanoate => NADP+ + (R)-2,3-Dihydroxy-3-methylpentanoate in the cytosol. ketol-acid reductoisomerase (2-Aceto-2-hydroxybutanoate), no gene assigned.
- 5,10-Methenyltetrahydrofolate + N1-(5-Phospho-D-ribosyl)glycinamide + H2O => 2 H+ + 5,6,7,8-Tetrahydrofolate + N2-Formyl-N1-(5-phospho-D-ribosyl)glycinamide in the cytosol. MNXR15637, no gene assigned.
- H2O + L-Glutamate + H+ + 2,3,4,5-Tetrahydrodipicolinate => LL-2,6-Diaminoheptanedioate + 2-Oxoglutarate in the cytosol. MNXR33992, no gene assigned.
- Citrate <=> H2O + cis-Aconitate in the cytosol. ACONT1, no gene assigned.
- cis-Aconitate + H2O <=> Isocitrate in the cytosol. ACONT2, no gene assigned.
- H+ + NADPH + 3-Dehydroshikimate => NADP+ + Shikimate in the cytosol. shikimate dehydrogenase, no gene assigned.
- NAD+ + Glycolate => H+ + NADH + Glyoxylate in the cytosol. Glycolate oxidase (nadh), no gene assigned.
- L-Alanine + Glyoxylate <=> Pyruvate + Glycine in the cytosol. serine-glyoxilate aminotransferase(2), no gene assigned.
- 0.0849442 L-Alanine + 0.050423 L-Arginine + 0.0405602 L-Asparagine + 0.050323 L-Aspartate + 0.00996374 L-Cysteine + 0.0556556 L-Glutamine + 0.0605881 L-Glutamate + 0.0738726 Glycine + 0.018619 L-Histidine + 0.0628011 L-Isoleucine + 0.114131 L-Leucine + 0.0418688 L-Lysine + 0.0196255 L-Methionine + 0.040158 L-Phenylalanine + 0.0513274 L-Proline + 0.0580707 L-Serine + 0.0549512 L-Threonine + 0.0154991 L-Tryptophan + 0.0291865 L-Tyrosine + 0.0674315 L-Valine + 4.32 ATP + 4.32 H2O => 4.32 ADP + 4.32 Phosphate + 4.32 H+ + Biomass Protein in the cytosol. BiomassProtein, no gene assigned.
- H+ + NADH + Pyruvate + Ammonium => NAD+ + H2O + L-Alanine in the cytosol. L-alanine dehydrogenase, no gene assigned.
- acyl carrier protein + Acetyl-CoA <=> CoA + Acetyl-ACP in the cytosol. Acetyl-CoA ACP transacylase, no gene assigned.
- D-Glucose 6-phosphate <=> D-Fructose 6-phosphate in the cytosol. Glucose-6-phosphate isomerase (2), no gene assigned.
- H+ + NADPH + Protochlorophyllide => NADP+ + Chlorophyllide a in the cytosol. protochlorophyllide oxidoreductase, no gene assigned.
- 0.726986 potassium + 0.0488094 Ammonium + 0.0325395 magnesium + 0.0193863 Calcium + 0.0292857 Fe2+ + 0.0292857 Fe3+ + 0.0129242 Cu2+ + 0.0130144 Mn2+ + 0.0130157 Molybdate + 0.0130157 Co2+ + 0.0129242 Zinc + 0.0162712 Sulfate + 0.0162712 Phosphate + 0.0162712 Sodium => Biomass Ion in the cytosol. BiomassIon, no gene assigned.
- O2 + (S)-Dihydroorotate <=> Hydrogen peroxide + Orotate in the cytosol. dihydoorotic acid dehydrogenase, no gene assigned.
- ATP + L-Threonine => ADP + H+ + L-Threonine O-3-phosphate in the cytosol. threonine-phosphate synthase, no gene assigned.
- Phosphoenolpyruvate + Shikimate 5-phosphate => Phosphate + 5-O-(1-Carboxyvinyl)-3-phosphoshikimate in the cytosol. 3-phosphoshikimate 1-carboxyvinyltransferase, irreversible, no gene assigned.
- 0.260952 dATP + 0.23825 dCTP + 0.238944 dGTP + 0.261854 dTTP + 3.36 ATP + 3.36 H2O => 3.36 ADP + 3.36 Phosphate + 3.36 H+ + Diphosphate + Biomass DNA in the cytosol. BiomassDNA, no gene assigned.
- H2O + L-Arginine => Ammonium + L-Citrulline in the cytosol. L-Arginine deiminase, no gene assigned.
- 2.66686 ATP + 0.259035 UTP + 0.234046 CTP + 0.250058 GTP + 2.41 H2O => 2.41 ADP + 2.41 Phosphate + 2.41 H+ + Diphosphate + Biomass RNA in the cytosol. BiomassRNA, no gene assigned.
- Hydrogen sulfide + O Acetyl L homoserine => H+ + Acetate + L-Homocysteine in the cytosol. O-Acetyl-L-homoserine acetate-lyase (adding methanethiol), no gene assigned.
- Lipid A Disaccharide => Biomass LPS in the cytosol. BiomassLPS, no gene assigned.
- NAD+ + 3-Hydroxy-2-methylpropanoate => H+ + NADH + (S)-Methylmalonate semialdehyde in the cytosol. 3-hydroxyisobutyrate dehydrogenase, no gene assigned.
- 0.147453 gamma-Carotene + 0.31261 beta-Carotene + 0.265419 Zeaxanthin + 0.230031 Echinenone + 0.00132253 gamma-Tocopherol + 0.0240463 alpha-Tocopherol + 0.0204399 delta-Tocopherol + 0.00132253 beta-Tocopherol => Biomass Pigment in the cytosol. BiomassPigment, no gene assigned.
- ATP + dAMP <=> ADP + dADP in the cytosol. deoxyadenylate kinase, no gene assigned.
- NAD+ + Phosphate + Glyceraldehyde 3-phosphate => H+ + NADH + 3-Phospho-D-glyceroyl phosphate in the cytosol. glyceraldehyde-3-phosphate dehydrogenase, no gene assigned.
- ATP + CO2 + 7,8-Diaminononanoate <=> ADP + 3 H+ + Phosphate + Dethiobiotin in the cytosol. dethiobiotin synthase, no gene assigned.